One subsystem of AGORA2 Blautia torques ERR1203966, a genome-scale metabolic model of Blautia torques ERR1203966, version 2.01: 10 reactions and 8 genes.

- apoprotein + Coenzyme A -> acyl carrier protein + proton + adenosine 3,5-bismonophosphate(4-) in the cytosol. acyl-carrier protein synthase (EC 2.7.8.7), no gene assigned.
- 3-methyl-2-oxobutanoate + Water + 5,10-Methylenetetrahydrofolate -> 2-Dehydropantoate + 5,6,7,8-Tetrahydrofolate in the cytosol. 3-methyl-2-oxobutanoate hydroxymethyltransferase (EC 2.1.2.11), encoded by ERR1203966.contigs.RAST.CDS.839.
- 2-Dehydropantoate + proton + Nicotinamide adenine dinucleotide phosphate - reduced <-> Nicotinamide adenine dinucleotide phosphate + (R)-Pantoate in the cytosol. 2 dehydropantoate 2 reductase (EC 1.1.1.169), encoded by ERR1203966.contigs.RAST.CDS.2828.
- beta-alanine + ATP + (R)-Pantoate -> AMP + proton + (R)-Pantothenate + Diphosphate in the cytosol. pantothenate synthase (EC 6.3.2.1), encoded by ERR1203966.contigs.RAST.CDS.840.
- ATP + (R)-Pantothenate -> D-4-Phosphopantothenate + ADP + proton in the cytosol. Pantothenate Kinase (EC 2.7.1.33), encoded by ERR1203966.contigs.RAST.CDS.2509 or ERR1203966.contigs.RAST.CDS.202.
- D-4-Phosphopantothenate + ATP + L-cysteine -> N-((R)-4-Phosphopantothenoyl)-L-cysteine + AMP + proton + Diphosphate in the cytosol. Phosphopantothenate-Cysteine Ligase (EC 6.3.2.-, 6.3.2.5), encoded by ERR1203966.contigs.RAST.CDS.2512.
- N-((R)-4-Phosphopantothenoyl)-L-cysteine + proton -> Carbon dioxide + Pantetheine 4-phosphate in the cytosol. Phosphopantothenoylcysteine Decarboxylase (EC 4.1.1.36), encoded by ERR1203966.contigs.RAST.CDS.2512 and ERR1203966.contigs.RAST.CDS.2512.
- ATP + proton + Pantetheine 4-phosphate -> Dephospho-CoA + Diphosphate in the cytosol. Phosphopantetheine Adenylyltransferase (Ec 2.7.7.3), encoded by ERR1203966.contigs.RAST.CDS.520.
- ATP + Dephospho-CoA -> ADP + Coenzyme A + proton in the cytosol. Dephospho Coenzyme A Kinase (EC 2.7.1.24), encoded by ERR1203966.contigs.RAST.CDS.926.
- D-4-Phosphopantothenate + CTP + L-cysteine -> N-((R)-4-Phosphopantothenoyl)-L-cysteine + CMP + proton + Diphosphate in the cytosol. (R)-4-Phosphopantothenate:L-Cysteine Ligase Ec:6.3.2.5, encoded by ERR1203966.contigs.RAST.CDS.2512.

Genes: ERR1203966.contigs.RAST.CDS.926, ERR1203966.contigs.RAST.CDS.2828, ERR1203966.contigs.RAST.CDS.839, ERR1203966.contigs.RAST.CDS.840, ERR1203966.contigs.RAST.CDS.2509, ERR1203966.contigs.RAST.CDS.202, ERR1203966.contigs.RAST.CDS.2512, ERR1203966.contigs.RAST.CDS.520

Subsystem: CoA synthesis